D-Glutamine and D-glutamate metabolism in Campylobacter fetus subsp. testudinum
Subsystem of 1507806.50 (emmamglass/PATHGENN), a genome-scale metabolic model of Campylobacter fetus subsp. testudinum. It holds 3 reactions and 3 genes.
The model file names no subsystems; reactions are grouped by the subsystem or pathway that their identifiers have in BiGG, VMH, KEGG or MetaCyc, so a group may be only a fragment of its pathway.
The model names genes by KEGG entries, such as camp:CFT03427_0593. These are probably homologs, not this organism's own genes.

1. Glutamate Racemase (rxn00193_c), EC 5.1.1.3
   L-Glutamate ⇌ D-Glutamate  (cytosol)
   Genes: camp:CFT03427_0593

2. UDP-N-acetylmuramoyl-L-alanine:D-glutamate ligase(ADP-forming) (rxn02008_c), EC 6.3.2.9
   UDP-N-acetylmuramoyl-L-alanine + ATP + D-Glutamate → UDP-N-acetylmuramoyl-L-alanyl-D-glutamate + ADP + Phosphate + H+  (cytosol)
   Genes: camp:CFT03427_1322

3. UDP-N-acetylmuramate:L-alanine ligase (ADP-forming) (rxn02286_c), EC 6.3.2.8
   ATP + L-Alanine + UDP-MurNAc → ADP + Phosphate + H+ + UDP-N-acetylmuramoyl-L-alanine  (cytosol)
   Genes: camp:CFT03427_0619

Genes: camp:CFT03427_0593, camp:CFT03427_1322, camp:CFT03427_0619